698958.3 (emmamglass/bacterialvaginosis_interactions): Amino sugar and nucleotide sugar metabolism
Organism: Gardnerella pickettii 00703Bmash
11 reactions and 10 genes.
The model file names no subsystems; reactions are grouped by the subsystem or pathway that their identifiers have in BiGG, VMH, KEGG or MetaCyc, so a group may be only a fragment of its pathway.
Identifiers like gvh:HMPREF9231_0227 are KEGG genes, often of other species, which seem to stand in for this genome's matching genes.

1. UDP-N-acetylmuramate:NADP+ oxidoreductase, EC 1.1.1.158, 1.3.1.98
   NADP + UDP-MurNAc ⇌ NADPH + UDP-N-acetylglucosamine enolpyruvate + H+  (cytosol)
   Genes: gvh:HMPREF9231_0227

2. UDP-N-acetylmuramate:NADP+ oxidoreductase, EC 1.1.1.158, 1.3.1.98
   NAD + UDP-MurNAc ⇌ NADH + H+ + UDP-N-acetylglucosamine enolpyruvate  (cytosol)
   Genes: gvh:HMPREF9231_0227

3. chitobiose N-acetylglucosaminohydrolase, EC 3.2.1.52
   Chitobiose + H2O ⇌ 2 N-Acetyl-beta-D-glucosamine  (cytosol)
   Genes: gdj:Gdia_1396 or acel:acsn021_26320

4. N-Acetyl-D-glucosamine 6-phosphate 2-epimerase, EC 5.1.3.9
   N-Acetyl-D-glucosamine 6-phosphate ⇌ N-Acetylmannosamine 6-phosphate  (cytosol)
   Genes: gvg:HMPREF0421_20175

5. N-Acetyl-D-glucosamine-6-phosphate amidohydrolase, EC 3.5.1.25
   H2O + N-Acetyl-D-glucosamine 6-phosphate ⇌ Acetate + D-Glucosamine phosphate  (cytosol)
   Genes: gvh:HMPREF9231_0061

6. Phosphoglucosamine Mutase, EC 5.4.2.10
   D-Glucosamine phosphate ⇌ D-Glucosamine1-phosphate  (cytosol)
   Genes: gvg:HMPREF0421_20430

7. Glucosamine-1-Phosphate N-Acetyltransferase, EC 2.3.1.157
   Acetyl-CoA + D-Glucosamine1-phosphate → CoA + H+ + N-Acetyl-D-glucosamine1-phosphate  (cytosol)
   Genes: gvh:HMPREF9231_0599

8. Udp-N-Acetylglucosamine Diphosphorylase, EC 2.7.7.23
   UTP + N-Acetyl-D-glucosamine1-phosphate ⇌ PPi + UDP-N-acetylglucosamine  (cytosol)
   Genes: gvh:HMPREF9231_0599

9. Phosphoenolpyruvate:Udp-N-Acetyl-D-Glucosamine 1-Carboxyvinyl-Transferase, EC 2.5.1.7
   UDP-N-acetylglucosamine + Phosphoenolpyruvate → UDP-N-acetylglucosamine enolpyruvate + Phosphate  (cytosol)
   Genes: gvh:HMPREF9231_1225

10. D-Glucosamine-6-Phosphate Aminohydrolase (Ketol Isomerizing), EC 3.5.99.6
   H2O + D-Glucosamine phosphate ⇌ NH3 + 6-O-phosphonato-beta-D-fructofuranose  (cytosol)
   Genes: gvh:HMPREF9231_0060

11. Udp-4-Deoxy-4-Formamido-L-Arabinose:Undecaprenyl-Phosphate 4-Deoxy-4-Formamido-L-Arabinosyltransferase, EC 2.4.2.-, 2.7.8.30
   UDP-L-Ara4FN + H+ + Undecaprenylphosphate ⇌ Undecaprenyl phosphate alpha-L-Ara4FN + UDP  (cytosol)
   Genes: pmai:CF386_11325

Genes: gvh:HMPREF9231_0227, gdj:Gdia_1396, acel:acsn021_26320, gvg:HMPREF0421_20175, gvh:HMPREF9231_0061, gvg:HMPREF0421_20430, gvh:HMPREF9231_0599, gvh:HMPREF9231_1225, pmai:CF386_11325, gvh:HMPREF9231_0060